One subsystem of AGORA2 Salmonella enterica subsp enterica serovar Dublin str UC16, a genome-scale metabolic model of Salmonella enterica subsp enterica serovar Dublin str UC16, version 2.01: 14 reactions and 21 genes.

reaction | equation | compartment | EC | gene rule | PMID
D-Galactose:NAD+ 1-oxidoreductase | D-Galactose + H+ + NADH <=> galactitol + NAD+ | cytosol | - | WP_000843751.1 | -
D-Galactose:NADP+ 1-Oxidoreductase | D-Galactose + H+ + NADPH <=> galactitol + NADP+ | cytosol | 1.1.1.21 | WP_000843751.1 | -
galactose-6-phosphate isomerase | 6-Phospho-D-galactose <=> D-Tagatose 6-phosphate | cytosol | 5.3.1.26 | A670_RS09575 or WP_000151704.1 | -
Galactitol-1-phosphate dehydrogenase | Galactitol 1-phosphate + NAD+ <=> H+ + NADH + D-Tagatose 6-phosphate | cytosol | 1.1.1.251 | (WP_000844176.1 or A670_RS14070) or (A670_RS14070 or WP_000844176.1) | -
galactonate dehydratase | D-Galactonate => 2-Dehydro-3-deoxy-D-galactonate + H2O | cytosol | 4.2.1.6 | A670_RS08945 or A670_RS08945 | -
2-dehydro-3-deoxygalactonokinase | 2-Dehydro-3-deoxy-D-galactonate + ATP => 2-Dehydro-3-deoxy-D-galactonate 6-phosphate + ADP + H+ | cytosol | 2.7.1.58 | A670_RS08955 | -
2-dehydro-3-deoxy-6-phosphogalactonate aldolase | 2-Dehydro-3-deoxy-D-galactonate 6-phosphate <=> Glyceraldehyde 3-phosphate + Pyruvate | cytosol | 4.1.2.21 | A670_RS08950 or A670_RS13305 | -
Galactokinase | ATP + D-Galactose => ADP + D-galactopyranose 1-phosphate + H+ | cytosol | 2.7.1.6 | A670_RS24040 or WP_001049364.1 | -
Galactose-1-Phosphate Uridylyltransferase | D-galactopyranose 1-phosphate + H+ + UTP <=> Diphosphate + UDP-D-galactose(2-) | cytosol | 2.7.7.10, 2.7.7.64 | WP_000187473.1 or A670_RS24045 | -
UDPglucose 4-Epimerase | UDPglucose <=> UDP-D-galactose(2-) | cytosol | 5.1.3.2 | WP_001265465.1 or A670_RS20360 or A670_RS24050 | -
UDPglucose-Hexose-1-Phosphate Uridylyltransferase | D-galactopyranose 1-phosphate + UDPglucose <=> D-Glucose 1-phosphate + UDP-D-galactose(2-) | cytosol | 2.7.7.12 | - | -
UTP-Glucose-1-Phosphate Uridylyltransferase | D-Glucose 1-phosphate + H+ + UTP <=> Diphosphate + UDPglucose | cytosol | 2.7.7.9 | A670_RS18750 or A670_RS20405 or WP_000729450.1 or WP_000981469.1 | -
galactitol-1-phosphate:NAD+ oxidoreductase | Galactitol 1-phosphate + NAD+ <=> L-Tagatose 6-phosphate + NADH | cytosol | - | A670_RS14070 or WP_000844176.1 | -
1,4-Lactone hydroxyacylhydrolase | 1,4-Lactone + H2O <=> 4-Hydroxyacid + H+ | cytosol | - | WP_000560527.1 | -

Genes: A670_RS08955, A670_RS08950, A670_RS13305, WP_000843751.1, A670_RS09575, WP_000151704.1, A670_RS08945, A670_RS24040, WP_001049364.1, WP_000187473.1, A670_RS24045, A670_RS18750, A670_RS20405, WP_000729450.1, WP_000981469.1, WP_000844176.1, A670_RS14070, WP_000560527.1, WP_001265465.1, A670_RS20360, A670_RS24050

Subsystem: Galactose metabolism